paerophilum (SophiaSantos/DesignOptimizationMicrobialCommunities): Pyrimidine metabolism
Organism: an organism or community that the file does not name
37 reactions.
The model file names no subsystems; reactions are grouped by the subsystem or pathway that their identifiers have in BiGG, VMH, KEGG or MetaCyc, so a group may be only a fragment of its pathway.

reaction | equation | compartment | EC | gene rule | PMID
Thioredoxin + UDP => dUDP + Thioredoxin disulfide + H2O | UDP + Thioredoxin → dUDP + Thioredoxin disulfide + H2O | cytoplasmic | - | - | -
ADP + dUTP <=> ATP + dUDP | dUTP + ADP ⇌ dUDP + ATP | cytoplasmic | - | - | -
ADP + dUDP <=> ATP + dUMP | dUDP + ADP ⇌ dUMP + ATP | cytoplasmic | - | - | -
dUMP + H2O => Deoxyuridine + Orthophosphate | dUMP + H2O → Deoxyuridine + Orthophosphate | cytoplasmic | - | - | -
Uracil + 2-Deoxy-D-ribose 1-phosphate <=> Orthophosphate + Deoxyuridine | 2-Deoxy-D-ribose 1-phosphate + Uracil ⇌ Deoxyuridine + Orthophosphate | cytoplasmic | - | - | -
ATP + Deoxyuridine <=> ADP + dUMP | Deoxyuridine + ATP ⇌ dUMP + ADP | cytoplasmic | - | - | -
5,10-Methylenetetrahydrofolate + dUMP + NADPH + H+ => Tetrahydrofolate + dTMP + NADP+ | 5,10-Methylenetetrahydrofolate + dUMP + NADPH + H+ → dTMP + Tetrahydrofolate + NADP+ | cytoplasmic | - | - | -
dTMP + H2O => Thymidine + Orthophosphate | dTMP + H2O → Thymidine + Orthophosphate | cytoplasmic | - | - | -
ATP + Thymidine <=> ADP + dTMP | Thymidine + ATP ⇌ dTMP + ADP | cytoplasmic | - | - | -
ATP + dTMP => ADP + dTDP | dTMP + ATP → ADP + dTDP | cytoplasmic | - | - | -
ATP + dTDP => ADP + dTTP | ATP + dTDP → dTTP + ADP | cytoplasmic | - | - | -
dUMP + 5,10-Methylenetetrahydrofolate => Dihydrofolate + dTMP | dUMP + 5,10-Methylenetetrahydrofolate → dTMP + Dihydrofolate | cytoplasmic | - | - | -
Thioredoxin + NADP+ <=> Thioredoxin disulfide + NADPH + H+ | NADP+ + Thioredoxin ⇌ NADPH + Thioredoxin disulfide + H+ | cytoplasmic | - | - | -
ATP + UDP => ADP + UTP | UDP + ATP → ADP + UTP | cytoplasmic | - | - | -
ATP + UTP + L-Glutamine + H2O => ADP + Orthophosphate + CTP + L-Glutamate | L-Glutamine + UTP + ATP + H2O → CTP + ADP + Orthophosphate + L-Glutamate | cytoplasmic | - | - | -
ADP + CTP => ATP + CDP | CTP + ADP → ATP + CDP | cytoplasmic | - | - | -
Thioredoxin + CDP => dCDP + Thioredoxin disulfide + H2O | Thioredoxin + CDP → Thioredoxin disulfide + H2O + dCDP | cytoplasmic | - | - | -
ATP + dCMP <=> ADP + dCDP | dCMP + ATP ⇌ ADP + dCDP | cytoplasmic | - | - | -
ATP + dCDP <=> ADP + dCTP | ATP + dCDP ⇌ dCTP + ADP | cytoplasmic | - | - | -
dCTP + H2O => dUTP + Ammonia | dCTP + H2O → dUTP + Ammonia | cytoplasmic | - | - | -
ADP + CDP <=> ATP + CMP | ADP + CDP ⇌ ATP + CMP | cytoplasmic | - | - | -
CTP + H2O => UTP + Ammonia | CTP + H2O → UTP + Ammonia | cytoplasmic | - | - | -
ATP + UTP + Ammonia <=> ADP + Orthophosphate + CTP | UTP + Ammonia + ATP ⇌ CTP + ADP + Orthophosphate | cytoplasmic | - | - | -
2 ATP + H2O + L-Glutamine + H+ + HCO3- => Orthophosphate + 2 ADP + L-Glutamate + Carbamoyl phosphate | L-Glutamine + 2 ATP + H2O + HCO3- + H+ → 2 ADP + Orthophosphate + L-Glutamate + Carbamoyl phosphate | cytoplasmic | - | - | -
Carbamoyl phosphate + L-Aspartate => Orthophosphate + N-Carbamoyl-L-aspartate | L-Aspartate + Carbamoyl phosphate → N-Carbamoyl-L-aspartate + Orthophosphate | cytoplasmic | - | - | -
N-Carbamoyl-L-aspartate => H2O + (S)-Dihydroorotate | N-Carbamoyl-L-aspartate → H2O + (S)-Dihydroorotate | cytoplasmic | - | - | -
(S)-Dihydroorotate + Fumarate <=> Orotate + Succinate | Fumarate + (S)-Dihydroorotate ⇌ Orotate + Succinate | cytoplasmic | - | - | -
5-Phospho-alpha-D-ribose 1-diphosphate + Orotate => Diphosphate + Orotidine 5'-phosphate | Orotate + 5-Phospho-alpha-D-ribose 1-diphosphate → Diphosphate + Orotidine 5'-phosphate | cytoplasmic | - | - | -
Orotidine 5'-phosphate => UMP + CO2 | Orotidine 5'-phosphate → CO2 + UMP | cytoplasmic | - | - | -
ATP + UMP <=> ADP + UDP | ATP + UMP ⇌ UDP + ADP | cytoplasmic | - | - | -
UMP + H2O => Uridine + Orthophosphate | UMP + H2O → Uridine + Orthophosphate | cytoplasmic | - | - | -
Uridine + Orthophosphate <=> Uracil + alpha-D-Ribose 1-phosphate | Uridine + Orthophosphate ⇌ alpha-D-Ribose 1-phosphate + Uracil | cytoplasmic | - | - | -
Uracil + 5-Phospho-alpha-D-ribose 1-diphosphate => UMP + Diphosphate | Uracil + 5-Phospho-alpha-D-ribose 1-diphosphate → Diphosphate + UMP | cytoplasmic | - | - | -
dCMP + H2O => Deoxycytidine + Orthophosphate | dCMP + H2O → Orthophosphate + Deoxycytidine | cytoplasmic | - | - | -
Deoxycytidine + H2O => Deoxyuridine + Ammonia | H2O + Deoxycytidine → Deoxyuridine + Ammonia | cytoplasmic | - | - | -
CMP + H2O => Cytidine + Orthophosphate | H2O + CMP → Cytidine + Orthophosphate | cytoplasmic | - | - | -
Cytidine + H2O => Uridine + Ammonia | Cytidine + H2O → Uridine + Ammonia | cytoplasmic | - | - | -